Bifidobacterium_pseudocatenulatum (ChildrenGutMicrobialGEMs): Purine metabolism
Organism: Bifidobacterium pseudocatenulatum
35 reactions.

reaction | equation | compartment | EC | gene rule | PMID
Ribonucleotide reductase: ATP | ATP + trdrd → H2O + trdox + dATP | cyrosol | 1.17.4.2 | - | -
ATP:GTP 3'-pyrophosphotransferase | ATP + GTP ⇌ AMP + Guanosine 5'-triphosphate,3'-diphosphate | cyrosol | 2.7.6.5 | - | -
Ribonucleotide reductase: ADP | ADP + trdrd → H2O + trdox + dADP | cyrosol | 1.17.4.1 | - | -
ATP:AMP phosphotransferase | ATP + dAMP ⇌ ADP + dADP | cyrosol | 2.7.4.11 | - | -
1-(5-Phosphoribosyl)-5-amino-4-carboxyimidazole:L-aspartate ligase | ATP + 5'-Phosphoribosyl-4-carboxy-5-aminoimidazole + L-Aspartate → 2 H+ + ADP + Phosphate + SAICAR | cyrosol | 6.3.2.6 | - | -
1-(5'-Phosphoribosyl)-5-amino-4-(N-succinocarboxamide)-imidazole | SAICAR ⇌ Fumarate + AICAR | cyrosol | 4.3.2.2 | - | -
N6-(1,2-Dicarboxyethyl)AMP AMP-lyase | Adenylosuccinate ⇌ Fumarate + AMP | cyrosol | 4.3.2.2 | - | -
10-Formyltetrahydrofolate:5'-phosphoribosyl-5-amino-4- | 10-Formyltetrahydrofolate + AICAR ⇌ Tetrahydrofolate + FAICAR | cyrosol | 2.1.2.3 | - | -
IMP 1,2-hydrolase (decyclizing) | H2O + IMP ⇌ FAICAR | cyrosol | 2.1.2.3 | - | -
5'-Phosphoribosylformylglycinamide:L-glutamine amido-ligase | ATP + H2O + L-Glutamine + N-Formyl-GAR → H+ + ADP + Phosphate + 5'-Phosphoribosylformylglycinamidine + L-Glutamate | cyrosol | 6.3.5.3 | - | -
2-(Formamido)-N1-(5-phosphoribosyl)acetamidine cyclo-ligase | ATP + 5'-Phosphoribosylformylglycinamidine ⇌ H+ + ADP + Phosphate + AIR | cyrosol | 6.3.3.1 | - | -
Adenosine ribohydrolase | H2O + Adenosine ⇌ Adenine + D-Ribose | cyrosol | 3.2.2.1 | - | -
Inosine ribohydrolase | H2O + Inosine ⇌ D-Ribose + HYXN | cyrosol | 3.2.2.1 | - | -
Guanosine ribohydrolase | H2O + Guanosine ⇌ Guanine + D-Ribose | cyrosol | 3.2.2.1 | - | -
Xanthosine ribohydrolase | H2O + Xanthosine ⇌ XAN + D-Ribose | cyrosol | 3.2.2.1 | - | -
XMP:pyrophosphate phosphoribosyltransferase | PRPP + XAN → PPi + XMP | cyrosol | 2.4.2.22 | - | -
Xanthosine-5'-phosphate:L-glutamine amido-ligase (AMP-forming) | ATP + H2O + L-Glutamine + XMP → PPi + H+ + L-Glutamate + AMP + GMP | cyrosol | 6.3.5.2 | - | -
ATP:(d)GMP phosphotransferase | ATP + GMP ⇌ ADP + GDP | cyrosol | 2.7.4.8 | - | -
IMP:NAD+ oxidoreductase | H2O + NAD + IMP ⇌ H+ + NADH + XMP | cyrosol | 1.1.1.205 | - | -
GMP:pyrophosphate phosphoribosyltransferase | Guanine + PRPP → PPi + GMP | cyrosol | 2.4.2.22 | - | -
IMP:pyrophosphate phosphoribosyltransferase | PRPP + HYXN → PPi + IMP | cyrosol | 2.4.2.8 | - | -
IMP:L-aspartate ligase (GDP-forming) | GTP + L-Aspartate + IMP → 2 H+ + Phosphate + GDP + Adenylosuccinate | cyrosol | 6.3.4.4 | - | -
AMP:pyrophosphate phosphoribosyltransferase | Adenine + PRPP → PPi + AMP | cyrosol | 2.4.2.7 | - | -
Ribonucleotide reductase: GTP | trdrd + GTP → H2O + trdox + dGTP | cyrosol | 1.17.4.2 | - | -
5-Phosphoribosylamine:pyrophosphate phosphoribosyltransferase | H2O + L-Glutamine + PRPP → PPi + L-Glutamate + 5-Phosphoribosylamine | cyrosol | 2.4.2.14 | - | -
5-Phospho-D-ribosylamine:glycine ligase (ADP-forming) | Glycine + ATP + 5-Phosphoribosylamine → H+ + ADP + Phosphate + GAR | cyrosol | 6.3.4.13 | - | -
ATP:AMP phosphotransferase | ATP + AMP ⇌ 2 ADP | cyrosol | 2.7.4.3 | - | -
1-(5-Phospho-D-ribosyl)-5-amino-4-imidazolecarboxylate carboxy-lyase | H+ + 5'-Phosphoribosyl-4-carboxy-5-aminoimidazole → CO2 + AIR | cyrosol | 4.1.1.21 | - | -
Ribonucleotide reductase: GDP | trdrd + GDP → H2O + trdox + dGDP | cyrosol | 1.17.4.1 | - | -
ATP:(d)GMP phosphotransferase | ATP + dGMP ⇌ ADP + dGDP | cyrosol | 2.7.4.12 | - | -
ATP pyrophosphate-lyase (cyclizing) | ATP → PPi + cAMP | cyrosol | 4.6.1.1 | - | -
ATP phosphohydrolase (protein-secreting) | ATP + H2O → H+ + ADP + Phosphate | cyrosol | 3.6.1.- | unknown gene | -
rxn04457 | H+ + 5-Hydroxy-2-oxo-4-ureido-2,5-dihydro-1H-imidazole-5-carboxylate → CO2 + (R)-Allantoin | cyrosol | - | unknown gene | -
rxn04456 | H+ + 5-Hydroxy-2-oxo-4-ureido-2,5-dihydro-1H-imidazole-5-carboxylate → CO2 + Allantoin | cyrosol | 4.1.1.- | unknown gene | -
Urea amidohydrolase | 2 H+ + H2O + Urea → CO2 + 2 NH3 | cyrosol | 3.5.1.5 | unknown gene | -